One subsystem of bin_10_unicycler (gzampieri/coco_paper), a genome-scale metabolic model of an organism or community that the file does not name: 11 reactions and 9 genes.
The model file names no subsystems; reactions are grouped by the subsystem or pathway that their identifiers have in BiGG, VMH, KEGG or MetaCyc, so a group may be only a fragment of its pathway.

1. Alanyl aminopeptidase (cys-gly), EC 3.4.13.18
   Cys-Gly + H2O -> L-Cysteine + Glycine  (cytosol)

2. Cysteine synthase  Thiosulfate, EC 2.5.1.47, 2.5.1.49, 4.2.99.8
   O-Acetyl-L-serine + Reduced thioredoxin + Thiosulfate <-> Acetate + L-Cysteine + H+ + Sulfite + Oxidized thioredoxin  (cytosol)
   Genes: bin_10_unicycler__2_122

3. Cysteine Desulfhydrase, EC 4.4.1.8
   L-Cysteine + H2O -> Hydrogen sulfide + Ammonium + Pyruvate  (cytosol)
   Genes: bin_10_unicycler__10_74 or bin_10_unicycler__7_16 or bin_10_unicycler__8_86

4. Cysteine synthase, EC 2.5.1.65
   O-Acetyl-L-serine + Hydrogen sulfide -> Acetate + L-Cysteine + H+  (cytosol)
   Genes: bin_10_unicycler__2_122

5. Cysteine synthase, EC 2.5.1.47, 2.5.1.65
   O-Acetyl-L-serine + Hydrogen sulfide -> Acetate + L-Cysteine  (cytosol)
   Genes: bin_10_unicycler__2_122

6. Sulfate adenyltransferase, EC 2.7.7.4
   ATP + GTP + H2O + Sulfate -> Adenosine 5'-phosphosulfate + GDP + Phosphate + Diphosphate  (cytosol)
   Genes: bin_10_unicycler__5_68

7. Adenylyl-sulfate kinase, EC 2.7.1.25
   Adenosine 5'-phosphosulfate + ATP -> ADP + H+ + 3'-Phosphoadenylyl sulfate  (cytosol)
   Genes: bin_10_unicycler__11_6

8. Phosphoadenylyl-sulfate reductase (thioredoxin), EC 1.8.4.8
   3'-Phosphoadenylyl sulfate + Reduced thioredoxin -> 2 H+ + Adenosine 3',5'-bisphosphate + Sulfite + Oxidized thioredoxin  (cytosol)
   Genes: bin_10_unicycler__4_176

9. 3',5'-bisphosphate nucleotidase, EC 3.1.3.7
   H2O + Adenosine 3',5'-bisphosphate -> AMP + Phosphate  (cytosol)
   Genes: bin_10_unicycler__6_71

10. Serine O-acetyltransferase, EC 2.3.1.30
   Acetyl-CoA + L-Serine <-> O-Acetyl-L-serine + CoA  (cytosol)
   Genes: bin_10_unicycler__2_123

11. O-acetyl-L-serine sulfhydrylase, EC 2.5.1.47
   O-Acetyl-L-serine + Thiosulfate -> Acetate + S-Sulfo-L-cysteine  (cytosol)
   Genes: bin_10_unicycler__2_122

Subsystem: Cysteine Metabolism